Cardiolipin Biosynthesis CL(18:1(9Z)/20:5(5Z,8Z,11Z,14Z,17Z)/18:2(9Z,12Z)/14:0) (SMP0293224, PW298849)

Organism: Mus musculus
Category: Metabolite Pathway / Metabolic
Propagated by homology from PW217478

Description:
Cardiolipin (CL) is an important component of the inner mitochondrial membrane where it constitutes about 20% of the total lipid composition. It is essential for the optimal function of numerous enzymes that are involved in mitochondrial energy metabolism (Wikipedia). Cardiolipin biosynthesis occurs mainly in the mitochondria, but there also exists an alternative synthesis route for CDP-diacylglycerol that takes place in the endoplasmic reticulum. This second route may supplement this pathway. All membrane-localized enzymes are coloured dark green in the image. First, dihydroxyacetone phosphate (or glycerone phosphate) from glycolysis is used by the cytosolic enzyme glycerol-3-phosphate dehydrogenase [NAD(+)] to synthesize sn-glycerol 3-phosphate. Second, the mitochondrial outer membrane enzyme glycerol-3-phosphate acyltransferase esterifies an acyl-group to the sn-1 position of sn-glycerol 3-phosphate to form 1-acyl-sn-glycerol 3-phosphate (lysophosphatidic acid or LPA). Third, the enzyme 1-acyl-sn-glycerol-3-phosphate acyltransferase converts LPA into phosphatidic acid (PA or 1,2-diacyl-sn-glycerol 3-phosphate) by esterifying an acyl-group to the sn-2 position of the glycerol backbone. PA is then transferred to the inner mitochondrial membrane to continue cardiolipin synthesis. Fourth, magnesium-dependent phosphatidate cytidylyltransferase catalyzes the conversion of PA into CDP-diacylglycerol. Fifth, CDP-diacylglycerol--glycerol-3-phosphate 3-phosphatidyltransferase synthesizes phosphatidylglycerophosphate (PGP). Sixth, phosphatidylglycerophosphatase and protein-tyrosine phosphatase dephosphorylates PGP to form phosphatidylglycerol (PG). Last, cardiolipin synthase catalyzes the synthesis of cardiolipin by transferring a phosphatidyl group from a second CDP-diacylglycerol to PG. It requires a divalent metal cation cofactor.

Proteins:
Glycerol-3-phosphate dehydrogenase [NAD(+)], cytoplasmic (Gpd1, P13707); Glycerol-3-phosphate dehydrogenase [NAD(+)], cytoplasmic (Gpd1, Q5DTS5); 1-Acyl-sn-glycerol-3-phosphate acyltransferase epsilon (Agpat5, Q9D1E8); 1-acyl-sn-glycerol-3-phosphate acyltransferase epsilon (Agpat5, Q8CGN6); Phosphatidate cytidylyltransferase 2 (Cds2, Q99L43); Phosphatidate cytidylyltransferase 2 (Cds2, Q6NSU1); CDP-diacylglycerol--glycerol-3-phosphate 3-phosphatidyltransferase, mitochondrial (Pgs1, Q8BHF7); CDP-diacylglycerol--glycerol-3-phosphate 3-phosphatidyltransferase, mitochondrial (Pgs1, Q8R4R7); Phosphatidylglycerophosphatase and protein-tyrosine phosphatase 1 (Ptpmt1, Q66GT5); Phosphatidylglycerophosphatase and protein-tyrosine phosphatase 1 (Ptpmt1, Q9D622); Glycerol-3-phosphate acyltransferase; Cardiolipin synthase

Genes in the diagram:
Gpam, Crls1

Metabolites:
CDP-DG(18:1(9Z)/20:5(5Z,8Z,11Z,14Z,17Z)); Coenzyme A; Cytidine monophosphate; Cytidine triphosphate; Dihydroxyacetone phosphate; Eicosapentaenoyl-CoA; Glycerol 3-phosphate; Hydrogen Ion; LysoPA(18:1(9Z)/0:0); NAD; NADH; Oleoyl-CoA; PA(18:1(9Z)/20:5(5Z,8Z,11Z,14Z,17Z)); PG(16:0/16:0); PGP(18:1(9Z)/20:5(5Z,8Z,11Z,14Z,17Z)); Phosphate; Pyrophosphate; Water

Reactions among these elements:
1. Dihydroxyacetone phosphate + NADH => Glycerol 3-phosphate + NAD; catalyst: Glycerol-3-phosphate dehydrogenase [NAD(+)], cytoplasmic (Gpd1)
2. CDP-DG(18:1(9Z)/20:5(5Z,8Z,11Z,14Z,17Z)) + Glycerol 3-phosphate => PGP(18:1(9Z)/20:5(5Z,8Z,11Z,14Z,17Z)) + Cytidine monophosphate; catalyst: CDP-diacylglycerol--glycerol-3-phosphate 3-phosphatidyltransferase, mitochondrial
3. Oleoyl-CoA + Glycerol 3-phosphate => Coenzyme A + LysoPA(18:1(9Z)/0:0); catalyst: Glycerol-3-phosphate acyltransferase (Gpam), glycerol-3-phosphate acyltransferase
4. LysoPA(18:1(9Z)/0:0) + Eicosapentaenoyl-CoA => Coenzyme A + PA(18:1(9Z)/20:5(5Z,8Z,11Z,14Z,17Z)); catalyst: 1-Acyl-sn-glycerol-3-phosphate acyltransferase epsilon

References:
PMID 3027100, PMID 3755721, PMID 3015943, PMID 1721057, PMID 16682971, PMID 16141072